Cardiolipin Biosynthesis CL(18:2(9Z,12Z)/18:2(9Z,11Z)/16:0/16:1(9Z)) (SMP0295349, PW300992)

Organism: Mus musculus
Category: Metabolite Pathway / Metabolic
Propagated by homology from PW219261

Reactions among these elements:
1. Dihydroxyacetone phosphate + NADH => Glycerol 3-phosphate + NAD; catalysed by Glycerol-3-phosphate dehydrogenase [NAD(+)], cytoplasmic (Gpd1)
2. Linoleoyl-CoA + Glycerol 3-phosphate => Coenzyme A + LysoPA(18:2(9Z,12Z)/0:0); catalysed by Glycerol-3-phosphate acyltransferase (Gpam), glycerol-3-phosphate acyltransferase

Proteins:
Glycerol-3-phosphate dehydrogenase [NAD(+)], cytoplasmic (Gpd1, P13707); Glycerol-3-phosphate dehydrogenase [NAD(+)], cytoplasmic (Gpd1, Q5DTS5); 1-Acyl-sn-glycerol-3-phosphate acyltransferase epsilon (Agpat5, Q9D1E8); 1-acyl-sn-glycerol-3-phosphate acyltransferase epsilon (Agpat5, Q8CGN6); Phosphatidate cytidylyltransferase 2 (Cds2, Q99L43); Phosphatidate cytidylyltransferase 2 (Cds2, Q6NSU1); CDP-diacylglycerol--glycerol-3-phosphate 3-phosphatidyltransferase, mitochondrial (Pgs1, Q8BHF7); CDP-diacylglycerol--glycerol-3-phosphate 3-phosphatidyltransferase, mitochondrial (Pgs1, Q8R4R7); Phosphatidylglycerophosphatase and protein-tyrosine phosphatase 1 (Ptpmt1, Q66GT5); Phosphatidylglycerophosphatase and protein-tyrosine phosphatase 1 (Ptpmt1, Q9D622); Glycerol-3-phosphate acyltransferase; Cardiolipin synthase

Genes in the diagram:
Gpam, Crls1

Metabolites:
(9Z,11Z)-Octadecadienoyl-CoA; CDP-DG(16:0/16:1(9Z)); Coenzyme A; Cytidine monophosphate; Cytidine triphosphate; Dihydroxyacetone phosphate; Glycerol 3-phosphate; Hydrogen Ion; Linoleoyl-CoA; LysoPA(18:2(9Z,12Z)/0:0); NAD; NADH; PG(16:0/16:0); Phosphate; Pyrophosphate; Water

Description:
Cardiolipin (CL) is an important component of the inner mitochondrial membrane where it constitutes about 20% of the total lipid composition. It is essential for the optimal function of numerous enzymes that are involved in mitochondrial energy metabolism (Wikipedia). Cardiolipin biosynthesis occurs mainly in the mitochondria, but there also exists an alternative synthesis route for CDP-diacylglycerol that takes place in the endoplasmic reticulum. This second route may supplement this pathway. All membrane-localized enzymes are coloured dark green in the image. First, dihydroxyacetone phosphate (or glycerone phosphate) from glycolysis is used by the cytosolic enzyme glycerol-3-phosphate dehydrogenase [NAD(+)] to synthesize sn-glycerol 3-phosphate. Second, the mitochondrial outer membrane enzyme glycerol-3-phosphate acyltransferase esterifies an acyl-group to the sn-1 position of sn-glycerol 3-phosphate to form 1-acyl-sn-glycerol 3-phosphate (lysophosphatidic acid or LPA). Third, the enzyme 1-acyl-sn-glycerol-3-phosphate acyltransferase converts LPA into phosphatidic acid (PA or 1,2-diacyl-sn-glycerol 3-phosphate) by esterifying an acyl-group to the sn-2 position of the glycerol backbone. PA is then transferred to the inner mitochondrial membrane to continue cardiolipin synthesis. Fourth, magnesium-dependent phosphatidate cytidylyltransferase catalyzes the conversion of PA into CDP-diacylglycerol. Fifth, CDP-diacylglycerol--glycerol-3-phosphate 3-phosphatidyltransferase synthesizes phosphatidylglycerophosphate (PGP). Sixth, phosphatidylglycerophosphatase and protein-tyrosine phosphatase dephosphorylates PGP to form phosphatidylglycerol (PG). Last, cardiolipin synthase catalyzes the synthesis of cardiolipin by transferring a phosphatidyl group from a second CDP-diacylglycerol to PG. It requires a divalent metal cation cofactor.

References:
PMID 3027100, PMID 3755721, PMID 3015943, PMID 1721057, PMID 16682971, PMID 16141072